Path2Models BMID000000141583: Sulfur metabolism
Organism: Helicobacter felis (strain ATCC 49179 / NCTC 12436 / CS1)
2 reactions and 6 genes.
The model assigns no subsystems; reactions are grouped by the KEGG pathway of their KEGG reaction, so a group may be only a fragment of its pathway. Arrows are two-way because the pipeline did not curate directions.

reaction | equation | compartment | EC | gene rule | PMID
MNXR30965_i: O3-acetyl-L-serine:hydrogen-sulfide 2-amino-2-carboxyethyltransferase | acetate + L-cysteine zwitterion ⇌ O-acetyl-L-serine zwitterion + hydrogen sulfide | intracellular | 2.5.1.47, 2.5.1.49, 2.5.1.65, 4.2.99.8 | cysK [HFELIS_01410] or HFELIS_RS03530 [HFELIS_07110] or MetaCyc_GHMC_116_MONOMER or MetaCyc_GHMC_709_MONOMER | -
MNXR4808_i: acetyl-CoA:L-serine O-acetyltransferase | CoA + O-acetyl-L-serine zwitterion ⇌ acetyl-CoA(4-) + L-serine | intracellular | 2.3.1.30 | epsC [HFELIS_01420] or MetaCyc_GHMC_117_MONOMER | -